One subsystem of B. Blattela germanica iCG238 (Fxe/biomodels), a genome-scale metabolic model of an organism or community that the file does not name: 7 reactions and 7 genes.

reaction | equation | compartment | EC | gene rule | PMID
Sulfate adenyltransferase | ATP_C10H12N5O13P3 + GTP_C10H12N5O14P3 + H2O_H2O + Sulfate_O4S ⇌ Adenosine 5'-phosphosulfate_C10H12N5O10PS + GDP_C10H12N5O11P2 + Phosphate_HO4P + Diphosphate_HO7P2 | cytosol | 2.7.7.4 | BLBBGE_275 and BLBBGE_274 | -
adenylyl-sulfate kinase | Adenosine 5'-phosphosulfate_C10H12N5O10PS + ATP_C10H12N5O13P3 → ADP_C10H12N5O10P2 + H+_H + 3'-Phosphoadenylyl sulfate_C10H11N5O13P2S | cytosol | 2.7.1.25 | BLBBGE_275 | -
sulfite reductase (NADPH2) | 3 H2O_H2O + Hydrogen sulfide_H2S + 3 Nicotinamide adenine dinucleotide phosphate_C21H25N7O17P3 ⇌ 5 H+_H + 3 Nicotinamide adenine dinucleotide phosphate - reduced_C21H26N7O17P3 + Sulfite_O3S | cytosol | 1.8.2.2 | BLBBGE_279 and BLBBGE_280 | -
phosphoadenylyl-sulfate reductase (thioredoxin) | 3'-Phosphoadenylyl sulfate_C10H11N5O13P2S + Reduced thioredoxin_XH2 → 2 H+_H + Adenosine 3',5'-bisphosphate_C10H11N5O10P2 + Sulfite_O3S + Oxidized thioredoxin_X | cytosol | 1.8.4.8 | BLBBGE_273 | -
_3',5'-bisphosphate nucleotidase | H2O_H2O + Adenosine 3',5'-bisphosphate_C10H11N5O10P2 → AMP_C10H12N5O7P + Phosphate_HO4P | cytosol | 3.1.3.7 | - | -
serine O-acetyltransferase | Acetyl-CoA_C23H34N7O17P3S + L-Serine_C3H7NO3 ⇌ O-Acetyl-L-serine_C5H9NO4 + Coenzyme A_C21H32N7O16P3S | cytosol | 2.3.1.30 | BLBBGE_276 | -
cysteine synthase | O-Acetyl-L-serine_C5H9NO4 + Hydrogen sulfide_H2S → Acetate_C2H3O2 + L-Cysteine_C3H7NO2S + H+_H | cytosol | 2.5.1.47, 2.5.1.65 | BLBBGE_277 | -

Genes: BLBBGE_275, BLBBGE_277, BLBBGE_273, BLBBGE_274, BLBBGE_276, BLBBGE_279, BLBBGE_280

Subsystem: Cysteine Metabolism